One subsystem of Lactobacillus gasseri MV-22 (Tjmoutinho/Lactobacillus), a genome-scale metabolic model of Lactobacillus gasseri: 3 reactions and 1 gene.
The model file names no subsystems; reactions are grouped by the subsystem or pathway that their identifiers have in BiGG, VMH, KEGG or MetaCyc, so a group may be only a fragment of its pathway.

1. 4-hydroxy-5-phenyltetrahydro-1,3-oxazin-2-one:NAD+ oxidoreductase, EC 1.1.1.1
   NAD + 4-Hydroxy-5-phenyltetrahydro-1,3-oxazin-2-one ⇌ NADH + H+ + 5-Phenyl-1,3-oxazinane-2,4-dione  (cytosol)
   Genes: 559301_._5_._peg_._913

2. alcophosphamide:NAD+ oxidoreductase, EC 1.1.1.1
   NADH + H+ + Aldophosphamide ⇌ NAD + Alcophosphamide  (cytosol)
   Genes: 559301_._5_._peg_._913

3. 2-phenyl-1,3-propanediol monocarbamate:NAD+ oxidoreductase, EC 1.1.1.1
   NAD + 2-Phenyl-1,3-propanediol monocarbamate ⇌ NADH + H+ + 3-Carbamoyl-2-phenylpropionaldehyde  (cytosol)
   Genes: 559301_._5_._peg_._913

Subsystem: Drug metabolism - cytochrome P450